Generated by homology with MetaCyc database (JunGeng/Microbiota-D3), a genome-scale metabolic model of an organism or community that the file does not name: subsystems with one or two reactions (part 1 of 4)

L-lactaldehyde degradation (anaerobic)
1. L-1,2-propanediol oxidoreductase;L-lactaldehyde reductase (LACTALDREDUCT-RXN), EC 1.1.1.77
   NAD+ + (S)-propane-1,2-diol ⇌ (S)-lactaldehyde + NADH + H+  (system)
   Genes: WP_012741954.1 or WP_012742063.1

pyruvate fermentation to lactate
1. L-lactate dehydrogenase (L-LACTATE-DEHYDROGENASE-RXN), EC 1.1.1.27
   (S)-lactate + NAD+ ⇌ NADH + H+ + pyruvate  (system)
   Genes: WP_012743159.1

CMP-legionaminate biosynthesis I
1. glutamine:fructose-6-phosphate amidotransferase;D-glucosamine-6-phosphate synthase;glutaminemdashfructose-6-phosphate transaminase;glucosamine:fructose-6-phosphate aminotransferase;L-glutaminemdashD-fructose-6-phosphate aminotransferase;glucosamine-fructose-6-phosphate aminotransferase (L-GLN-FRUCT-6-P-AMINOTRANS-RXN), EC 2.6.1.16
   beta-D-fructofuranose 6-phosphate + L-glutamine ⇌ D-Glucosamine phosphate + L-glutamate  (system)
   Genes: WP_012741712.1
2. phosphoglucosamine mutase (5.4.2.10-RXN), EC 5.4.2.10
   D-Glucosamine phosphate ⇌ alpha-D-glucosamine 1-phosphate  (system)
   Genes: WP_012743530.1

UDP-N-acetyl-D-galactosamine biosynthesis III
1. phosphohexose isomerase;phosphoglucose isomerase;glucose-6-phosphate isomerase;Glucose-6-phosphate isomerase;glucose 6-phosphate isomerase (PGLUCISOM-RXN), EC 5.3.1.9
   D-glucose-6-phosphate ⇌ beta-D-fructofuranose 6-phosphate  (system)
   Genes: WP_041253778.1
2. glutamine:fructose-6-phosphate amidotransferase;D-glucosamine-6-phosphate synthase;glutaminemdashfructose-6-phosphate transaminase;glucosamine:fructose-6-phosphate aminotransferase;L-glutaminemdashD-fructose-6-phosphate aminotransferase;glucosamine-fructose-6-phosphate aminotransferase (L-GLN-FRUCT-6-P-AMINOTRANS-RXN), EC 2.6.1.16
   beta-D-fructofuranose 6-phosphate + L-glutamine ⇌ D-Glucosamine phosphate + L-glutamate  (system)
   Genes: WP_012741712.1

butanol and isobutanol biosynthesis (engineered)
1. butanol dehydrogenase;butyraldehyde reductase (RXN-161)
   butan-1-ol + NAD+ ⇌ butan-1-al + NADH + H+  (system)
   Genes: WP_012743802.1

adenosine nucleotides degradation II
1. adenosine deaminase (ADENODEAMIN-RXN), EC 3.5.4.4
   adenosine + H+ + H2O → ammonium + inosine  (system)
   Genes: WP_041253794.1
2. inosine phosphorylase (INOPHOSPHOR-RXN), EC 2.4.2.1
   inosine + phosphate ⇌ hypoxanthine + alpha-D-ribose-1-phosphate  (system)
   Genes: WP_012741222.1
   Evidence: PMID 11337031

adenosine nucleotides degradation I
1. IMP dehydrogenase;inosine-5'-monophosphate dehydrogenase;inosine 5'-monophosphate dehydrogenase (IMP-DEHYDROG-RXN), EC 1.1.1.205
   IMP + NAD+ + H2O ⇌ NADH + H+ + XMP  (system)
   Genes: WP_012743365.1

inosine 5'-phosphate degradation
1. IMP dehydrogenase;inosine-5'-monophosphate dehydrogenase;inosine 5'-monophosphate dehydrogenase (IMP-DEHYDROG-RXN), EC 1.1.1.205
   IMP + NAD+ + H2O ⇌ NADH + H+ + XMP  (system)
   Genes: WP_012743365.1
2. xanthosine phosphorylase;purine nucleoside phosphorylase (XANTHOSINEPHOSPHORY-RXN), EC 2.4.2.1
   phosphate + xanthosine → alpha-D-ribose-1-phosphate + xanthine  (system)
   Genes: WP_012741222.1
   Evidence: PMID 11337031, 12180982

adenine salvage
1. hypoxanthine phosphoribosyltransferase (HYPOXANPRIBOSYLTRAN-RXN), EC 2.4.2.8
   hypoxanthine + 5-phospho-alpha-D-ribose 1-diphosphate → IMP + diphosphate  (system)
   Genes: WP_012741442.1
2. adenine phosphoribosyltransferase (ADENPRIBOSYLTRAN-RXN), EC 2.4.2.7
   adenine + 5-phospho-alpha-D-ribose 1-diphosphate → AMP + diphosphate  (system)
   Genes: WP_012743258.1

bacimethrin and bacimethrin pyrophosphate biosynthesis
1. bacimethrin diphosphokinase (RXN-15914)
   ATP + bacimethrin → AMP + bacimethrin pyrophosphate + H+  (system)
   Genes: WP_012743352.1
   Evidence: PMID 24654570

L-serine biosynthesis II
1. hydroxypyruvate reductase;hydroxypyruvate oxidoreductase;hydroxypyruvate reductase Me (HYDROXYPYRUVATE-REDUCTASE-RXN), EC 1.1.1.81
   (R)-glycerate + NAD(P)+ ⇌ NADH-P-OR-NOP + hydroxypyruvate + H+  (system)
   Genes: WP_012741265.1

[2Fe-2S] iron-sulfur cluster biosynthesis
1. cysteine desulfurase;L-cysteine desulfurase (RXN-15881), EC 2.8.1.7
   L-cysteine + -Cys- → L-alanine + 3-disulfanylalanine residue  (system)
   Genes: WP_012741232.1 or WP_012742742.1

L-methionine biosynthesis III
1. cob(I)alamin-dependent methionine synthase (HOMOCYSMETB12-RXN), EC 2.1.1.13
   5-METHYL-THF-GLU-N + L-homocysteine → L-methionine + H4PteGlun  (system)
   Genes: WP_012742294.1

L-methionine salvage from L-homocysteine
1. cob(I)alamin-dependent methionine synthase (HOMOCYSMETB12-RXN), EC 2.1.1.13
   5-METHYL-THF-GLU-N + L-homocysteine → L-methionine + H4PteGlun  (system)
   Genes: WP_012742294.1

3,8-divinyl-chlorophyllide a biosynthesis II (anaerobic)
1. coproporphyrinogen dehydrogenase;coproporphyrinogen III dehydrogenase (HEMN-RXN), EC 1.3.98.3
   coproporphyrinogen III + 2 S-Adenosyl-L-methionine → 2 CO2 + 2 5'-deoxyadenosine + 2 L-methionine + protoporphyrinogen IX  (system)
   Genes: WP_012742464.1 or WP_012743685.1

heme b biosynthesis II (anaerobic)
1. coproporphyrinogen dehydrogenase;coproporphyrinogen III dehydrogenase (HEMN-RXN), EC 1.3.98.3
   coproporphyrinogen III + 2 S-Adenosyl-L-methionine → 2 CO2 + 2 5'-deoxyadenosine + 2 L-methionine + protoporphyrinogen IX  (system)
   Genes: WP_012742464.1 or WP_012743685.1

beta-D-galactosaminyl-(1rarr3)-N-acetyl-alpha-D-galactosamine biosynthesis
1. undecaprenyldiphospho-N-acetylgalactosamine 3-beta-galactosyltransferase (RXN-15659)
   UDP-alpha-D-galactose + N-acetyl-alpha-D-galactosaminyldiphospho-ditrans,octacis-undecaprenol → beta-D-galactosyl-(1rarr3)-N-acetyl-alpha-D-galactosaminyl-diphospho-ditrans,octacis-undecaprenol + H+ + UDP  (system)
   Genes: WP_041254178.1
   Evidence: PMID 24957618

guanine and guanosine salvage
1. guanosine phosphorylase (RXN0-5199), EC 2.4.2.15, 2.4.2.1
   guanosine + phosphate ⇌ guanine + alpha-D-ribose-1-phosphate  (system)
   Genes: WP_012741222.1
2. guanine phosphoribosyltransferase (GUANPRIBOSYLTRAN-RXN), EC 2.4.2.8
   guanine + 5-phospho-alpha-D-ribose 1-diphosphate → GMP + diphosphate  (system)
   Genes: WP_012741442.1

guanine and guanosine salvage II
1. guanine phosphoribosyltransferase (GUANPRIBOSYLTRAN-RXN), EC 2.4.2.8
   guanine + 5-phospho-alpha-D-ribose 1-diphosphate → GMP + diphosphate  (system)
   Genes: WP_012741442.1

6-hydroxymethyl-dihydropterin diphosphate biosynthesis III (Chlamydia)
1. GTP cyclohydrolase II (GTP-CYCLOHYDRO-II-RXN), EC 3.5.4.25
   GTP + 3 H2O → 2,5-diamino-6-(5-phospho-D-ribosylamino)pyrimidin-4(3H)-one + formate + diphosphate + 2 H+  (system)
   Genes: WP_012743885.1

tRNA-uridine 2-thiolation (yeast mitochondria)
1. 5-carboxymethylaminomethyluridineuridine-[tRNA] synthase;5-carboxymethylaminomethyluridine-tRNA synthase (RXN0-7068)
   an oxidized electron carrier + glycine + GTP + (-)CH2H4folate + H2O + a tRNA uridine34 → DIHYDROFOLATE-GLU-N + A(H2) + GDP + 2 H+ + phosphate + 5-carbo-me-ami-me-ur-34-tRNALeu  (system)
   Genes: WP_012744414.1
2. cysteine desulfurase;L-cysteine:[protein cysteine] sulfurtransferase (RXN0-308)
   L-cysteine + -Cys- → L-alanine + C15812  (system)
   Genes: WP_012741232.1 or WP_012742742.1

purine deoxyribonucleosides salvage
1. dGMP kinase;deoxyguanylate kinase (GMKALT-RXN), EC 2.7.4.13, 2.7.4.12
   ATP + dGMP ⇌ ADP + dGDP  (system)
   Genes: WP_012742515.1
2. dGDP kinase (DGDPKIN-RXN), EC 2.7.4.6
   ATP + dGDP → ADP + dGTP  (system)
   Genes: WP_012741346.1

methylglyoxal degradation I
1. S-lactoylglutathione hydrolase;glyoxalase II (cytoplasmic);hydroxyacylglutathione hydrolase (GLYOXII-RXN), EC 3.1.2.6
   (R)-S-lactoylglutathione + H2O → (R)-lactate + glutathione + H+  (system)
   Genes: WP_012743686.1

folate polyglutamylation
1. serine hydroxymethyltransferase;5,10-methylenetetrahydrofolate:glycine hydroxymethyltransferase (GLYOHMETRANS-RXN), EC 2.1.2.1
   L-serine + H4PteGlun ⇌ glycine + (-)CH2H4folate + H2O  (system)
   Genes: WP_012741982.1
2. formate--tetrahydrofolate ligase;formate:tetrahydrofolate ligase;formyltetrahydrofolate synthetase;formate:tetrahydropteroylpolyglutamate ligase;formate-tetrahydrofolate ligase (FORMATETHFLIG-RXN), EC 6.3.4.3
   ATP + formate + H4PteGlun ⇌ ADP + FORMYL-THF-GLU-N + phosphate  (system)
   Genes: WP_012742797.1

glycine betaine degradation I
1. serine hydroxymethyltransferase;5,10-methylenetetrahydrofolate:glycine hydroxymethyltransferase (GLYOHMETRANS-RXN), EC 2.1.2.1
   L-serine + H4PteGlun ⇌ glycine + (-)CH2H4folate + H2O  (system)
   Genes: WP_012741982.1
2. 2-iminopropanoate deaminase (RXN-15127), EC 3.5.99.10
   2-iminopropanoate + H2O → ammonium + pyruvate  (system)
   Genes: WP_012741611.1

glycine betaine degradation II (mammalian)
1. serine hydroxymethyltransferase;5,10-methylenetetrahydrofolate:glycine hydroxymethyltransferase (GLYOHMETRANS-RXN), EC 2.1.2.1
   L-serine + H4PteGlun ⇌ glycine + (-)CH2H4folate + H2O  (system)
   Genes: WP_012741982.1

glycine biosynthesis I
1. serine hydroxymethyltransferase;5,10-methylenetetrahydrofolate:glycine hydroxymethyltransferase (GLYOHMETRANS-RXN), EC 2.1.2.1
   L-serine + H4PteGlun ⇌ glycine + (-)CH2H4folate + H2O  (system)
   Genes: WP_012741982.1

photorespiration
1. serine hydroxymethyltransferase;5,10-methylenetetrahydrofolate:glycine hydroxymethyltransferase (GLYOHMETRANS-RXN), EC 2.1.2.1
   L-serine + H4PteGlun ⇌ glycine + (-)CH2H4folate + H2O  (system)
   Genes: WP_012741982.1
2. glycolate oxidase (RXN-969), EC 1.1.3.15
   glycolate + oxygen → glyoxylate + hydrogen peroxide  (system)
   Genes: WP_012742566.1

D-xylose degradation IV
1. glyoxylate reductase;glycolate dehydrogenase (GLYCOLATE-REDUCTASE-RXN), EC 1.1.1.26
   glycolate + NAD+ ⇌ glyoxylate + NADH + H+  (system)
   Genes: WP_012742067.1

L-arabinose degradation IV
1. glyoxylate reductase;glycolate dehydrogenase (GLYCOLATE-REDUCTASE-RXN), EC 1.1.1.26
   glycolate + NAD+ ⇌ glyoxylate + NADH + H+  (system)
   Genes: WP_012742067.1

muropeptide degradation
1. alanylglutamate dipeptidase (RXN0-6981), EC 3.4.13.18
   L-alanyl-L-glutamate + H2O → L-glutamate + L-alanine  (system)
   Genes: WP_012741761.1

ethylene glycol degradation
1. glycolaldehyde reductase (GLYCOLALDREDUCT-RXN), EC 1.1.1.77
   ethylene glycol + NAD+ ⇌ glycolaldehyde + NADH + H+  (system)
   Genes: WP_012741954.1

glycerol degradation I
1. glycerol kinase (GLYCEROL-KIN-RXN), EC 2.7.1.30
   ATP + glycerol ⇌ ADP + sn-glycerol 3-phosphate + H+  (system)
   Genes: WP_012743409.1

CDP-diacylglycerol biosynthesis I
1. glycerol-3-phosphate dehydrogenase (GLYC3PDEHYDROGBIOSYN-RXN), EC 1.1.1.94
   glycerone phosphate + NADH-P-OR-NOP + H+ → sn-glycerol 3-phosphate + NAD(P)+  (system)
   Genes: WP_012743119.1
2. phosphatidate cytidylyltransferase;CTP:phosphatidate cytidyltransferase;CDP-diacylglycerol synthase (CDPDIGLYSYN-RXN), EC 2.7.7.41
   CTP + 1-acyl-2-hexadecenoyl-sn-glycero-3-phosphate + H+ → CDP-DAG + diphosphate  (system)
   Genes: WP_012742610.1

CDP-diacylglycerol biosynthesis II
1. glycerol-3-phosphate dehydrogenase (GLYC3PDEHYDROGBIOSYN-RXN), EC 1.1.1.94
   glycerone phosphate + NADH-P-OR-NOP + H+ → sn-glycerol 3-phosphate + NAD(P)+  (system)
   Genes: WP_012743119.1
2. phosphatidate cytidylyltransferase;CTP:phosphatidate cytidyltransferase;CDP-diacylglycerol synthase (CDPDIGLYSYN-RXN), EC 2.7.7.41
   CTP + 1-acyl-2-hexadecenoyl-sn-glycero-3-phosphate + H+ → CDP-DAG + diphosphate  (system)
   Genes: WP_012742610.1

L-glutamate biosynthesis III
1. glutamate dehydrogenase 1 (NADP-dependent);glutamate dehydrogenase 2 (NADP-dependent);glutamate dehydrogenase (NADP-dependent);L-glutamate:NADP+ oxidoreductase (deaminating) (GLUTDEHYD-RXN), EC 1.4.1.4
   L-glutamate + NADP+ + H2O ⇌ 2-oxoglutarate + ammonium + NADPH + H+  (system)
   Genes: WP_012743892.1

nitrate reduction V (assimilatory)
1. glutamate dehydrogenase 1 (NADP-dependent);glutamate dehydrogenase 2 (NADP-dependent);glutamate dehydrogenase (NADP-dependent);L-glutamate:NADP+ oxidoreductase (deaminating) (GLUTDEHYD-RXN), EC 1.4.1.4
   L-glutamate + NADP+ + H2O ⇌ 2-oxoglutarate + ammonium + NADPH + H+  (system)
   Genes: WP_012743892.1

nitrate reduction VI (assimilatory)
1. glutamate dehydrogenase 1 (NADP-dependent);glutamate dehydrogenase 2 (NADP-dependent);glutamate dehydrogenase (NADP-dependent);L-glutamate:NADP+ oxidoreductase (deaminating) (GLUTDEHYD-RXN), EC 1.4.1.4
   L-glutamate + NADP+ + H2O ⇌ 2-oxoglutarate + ammonium + NADPH + H+  (system)
   Genes: WP_012743892.1

L-glutamate biosynthesis IV
1. glutamate synthase (NADH-dependent) (GLUTAMATE-SYNTHASE-NADH-RXN), EC 1.4.1.14
   2-oxoglutarate + L-glutamine + NADH + H+ → 2 L-glutamate + NAD+  (system)
   Genes: WP_012743107.1 or WP_012743108.1

ammonia assimilation cycle I
1. glutamate synthase (NADH-dependent) (GLUTAMATE-SYNTHASE-NADH-RXN), EC 1.4.1.14
   2-oxoglutarate + L-glutamine + NADH + H+ → 2 L-glutamate + NAD+  (system)
   Genes: WP_012743107.1 or WP_012743108.1

UDP-yelosamine biosynthesis
1. UDP-acetamido-4-amino-6-deoxygalactopyranose transaminase;UDP-2-acetamido-2,6-dideoxy-alpha-D-xylo-hex-4-ulose aminotransferase (RXN-15376), EC 2.6.1.92
   2-oxoglutarate + UDP-2-acetamido-4-amino-2,4,6-trideoxy-alpha-D-galactose ⇌ UDP-2-acetamido-2,6-dideoxy-alpha-D-xylo-hex-4-ulose + L-glutamate  (system)
   Genes: WP_041254180.1
   Evidence: PMID 23458065
2. UDP-N-acetylglucosamine 4,6-dehydratase (configuration-retaining);UDP-N-acetylglucosamine C-6 dehydratase (RXN-13252), EC 4.2.1.135
   UDP-N-acetyl-alpha-D-glucosamine → UDP-2-acetamido-2,6-dideoxy-alpha-D-xylo-hex-4-ulose + H2O  (system)
   Genes: WP_041254634.1
   Evidence: PMID 6286454, 16286454, 21506607

N-acetylglucosamine degradation I
1. glucosamine 6-phosphate isomerase;glucosamine-6-phosphate deaminase (GLUCOSAMINE-6-P-DEAMIN-RXN), EC 3.5.99.6
   alpha-D-glucosamine 6-phosphate + H2O ⇌ ammonium + beta-D-fructofuranose 6-phosphate  (system)
   Genes: WP_041254667.1
2. N-acetylglucosamine-6-phosphate deacetylase (NAG6PDEACET-RXN), EC 3.5.1.25
   N-Acetyl-D-glucosamine 6-phosphate + H2O → acetate + D-Glucosamine phosphate  (system)
   Genes: WP_041254224.1

chitin degradation I (archaea)
1. glucosamine 6-phosphate isomerase;glucosamine-6-phosphate deaminase (GLUCOSAMINE-6-P-DEAMIN-RXN), EC 3.5.99.6
   alpha-D-glucosamine 6-phosphate + H2O ⇌ ammonium + beta-D-fructofuranose 6-phosphate  (system)
   Genes: WP_041254667.1

GDP-glucose biosynthesis
1. glucokinase;alpha-D-glucopyranose 6-kinase;ATP:D-glucose 6-phosphotransferase;hexokinase (GLUCOKIN-RXN), EC 2.7.1.1, 2.7.1.2
   ATP + D-Glucose → ADP + D-glucose-6-phosphate + H+  (system)
   Genes: WP_012743688.1
2. phosphoglucomutase;alpha-phosphoglucomutase (PHOSPHOGLUCMUT-RXN), EC 5.4.2.2
   alpha-D-glucopyranose 1-phosphate ⇌ D-glucose-6-phosphate  (system)
   Genes: WP_012743433.1

glucose and glucose-1-phosphate degradation
1. glucokinase;alpha-D-glucopyranose 6-kinase;ATP:D-glucose 6-phosphotransferase;hexokinase (GLUCOKIN-RXN), EC 2.7.1.1, 2.7.1.2
   ATP + D-Glucose → ADP + D-glucose-6-phosphate + H+  (system)
   Genes: WP_012743688.1
2. phosphoglucomutase;alpha-phosphoglucomutase (PHOSPHOGLUCMUT-RXN), EC 5.4.2.2
   alpha-D-glucopyranose 1-phosphate ⇌ D-glucose-6-phosphate  (system)
   Genes: WP_012743433.1

trehalose degradation I (low osmolarity)
1. trehalose-6-phosphate hydrolase (TRE6PHYDRO-RXN), EC 3.2.1.93
   alpha,alpha-trehalose 6-phosphate + H2O → D-glucose-6-phosphate + D-Glucose  (system)
   Genes: WP_012741453.1 or WP_012741763.1 or WP_012741764.1 or WP_012744387.1
2. glucokinase;alpha-D-glucopyranose 6-kinase;ATP:D-glucose 6-phosphotransferase;hexokinase (GLUCOKIN-RXN), EC 2.7.1.1, 2.7.1.2
   ATP + D-Glucose → ADP + D-glucose-6-phosphate + H+  (system)
   Genes: WP_012743688.1

trehalose degradation II (cytosolic)
1. glucokinase;alpha-D-glucopyranose 6-kinase;ATP:D-glucose 6-phosphotransferase;hexokinase (GLUCOKIN-RXN), EC 2.7.1.1, 2.7.1.2
   ATP + D-Glucose → ADP + D-glucose-6-phosphate + H+  (system)
   Genes: WP_012743688.1

trehalose degradation IV
1. glucokinase;alpha-D-glucopyranose 6-kinase;ATP:D-glucose 6-phosphotransferase;hexokinase (GLUCOKIN-RXN), EC 2.7.1.1, 2.7.1.2
   ATP + D-Glucose → ADP + D-glucose-6-phosphate + H+  (system)
   Genes: WP_012743688.1

trehalose degradation V
1. glucokinase;alpha-D-glucopyranose 6-kinase;ATP:D-glucose 6-phosphotransferase;hexokinase (GLUCOKIN-RXN), EC 2.7.1.1, 2.7.1.2
   ATP + D-Glucose → ADP + D-glucose-6-phosphate + H+  (system)
   Genes: WP_012743688.1
2. phosphoglucomutase;alpha-phosphoglucomutase (PHOSPHOGLUCMUT-RXN), EC 5.4.2.2
   alpha-D-glucopyranose 1-phosphate ⇌ D-glucose-6-phosphate  (system)
   Genes: WP_012743433.1

glycogen biosynthesis I (from ADP-D-Glucose)
1. ADP-glucose pyrophosphorylase;glucose 1-phosphate adenylyltransferase;glucose-1-phosphate adenylyltransferase (GLUC1PADENYLTRANS-RXN), EC 2.7.7.27
   ATP + alpha-D-glucopyranose 1-phosphate + H+ → ADP-alpha-D-glucose + diphosphate  (system)
   Genes: WP_012741360.1 or WP_012743051.1 or WP_080515356.1
2. phosphoglucomutase;alpha-phosphoglucomutase (PHOSPHOGLUCMUT-RXN), EC 5.4.2.2
   alpha-D-glucopyranose 1-phosphate ⇌ D-glucose-6-phosphate  (system)
   Genes: WP_012743433.1

2-O-alpha-mannosyl-D-glycerate degradation
1. glycerate 2-kinase (GKI-RXN), EC 2.7.1.165
   ATP + (R)-glycerate → 2-phospho-D-glycerate + ADP + H+  (system)
   Genes: WP_012741430.1

D-galactarate degradation I
1. glycerate 2-kinase (GKI-RXN), EC 2.7.1.165
   ATP + (R)-glycerate → 2-phospho-D-glycerate + ADP + H+  (system)
   Genes: WP_012741430.1

D-glucarate degradation I
1. glycerate 2-kinase (GKI-RXN), EC 2.7.1.165
   ATP + (R)-glycerate → 2-phospho-D-glycerate + ADP + H+  (system)
   Genes: WP_012741430.1

glycolate and glyoxylate degradation I
1. glycerate 2-kinase (GKI-RXN), EC 2.7.1.165
   ATP + (R)-glycerate → 2-phospho-D-glycerate + ADP + H+  (system)
   Genes: WP_012741430.1

tetrahydrofolate salvage from 5,10-methenyltetrahydrofolate
1. methenyl tetrahydrofolate cyclohydrolase;methenyltetrahydrofolate cyclohydrolase;5,10-methenyltetrahydrofolate 5-hydrolase (decyclizing);5,10-methenyl-tetrahydropteroyl-[gamma-Glu] 5-hydrolase (decyclizing) (METHENYLTHFCYCLOHYDRO-RXN), EC 3.5.4.9
   5-10-METHENYL-THF-GLU-N + H2O ⇌ FORMYL-THF-GLU-N + H+  (system)
   Genes: WP_012742796.1
2. phosphoribosylglycinamide formyltransferase (GART-RXN), EC 2.1.2.2
   N1-(5-phospho-beta-D-ribosyl)glycinamide + FORMYL-THF-GLU-N ⇌ N2-formyl-N1-(5-phospho-beta-D-ribosyl)glycinamide + H+ + H4PteGlun  (system)
   Genes: WP_012741989.1

aminopropylcadaverine biosynthesis
1. aminopropylcadaverine synthase (RXN0-5217)
   cadaverine + S-adenosyl 3-(methylsulfanyl)propylamine → S-methyl-5'-thioadenosine + aminopropylcadaverine + H+  (system)
   Genes: WP_012744095.1

O-antigen building blocks biosynthesis (E. coli)
1. UDP-galactopyranose mutase (GALPMUT-RXN), EC 5.4.99.9
   UDP-alpha-D-galactose ⇌ UDP-alpha-D-galactofuranose  (system)
   Genes: WP_012743519.1

UDP-alpha-D-galactofuranose biosynthesis
1. UDP-galactopyranose mutase (GALPMUT-RXN), EC 5.4.99.9
   UDP-alpha-D-galactose ⇌ UDP-alpha-D-galactofuranose  (system)
   Genes: WP_012743519.1

mycolyl-arabinogalactan-peptidoglycan complex biosynthesis
1. UDP-glucose 4-epimerase;UDP-galactose 4-epimerase;UDP-D-glucose/UDP-D-galactose 4-epimerase;UDP-glucose-4-epimerase (UDPGLUCEPIM-RXN), EC 5.1.3.2
   UDP-alpha-D-glucose ⇌ UDP-alpha-D-galactose  (system)
   Genes: WP_015516548.1
2. UDP-galactopyranose mutase (GALPMUT-RXN), EC 5.4.99.9
   UDP-alpha-D-galactose ⇌ UDP-alpha-D-galactofuranose  (system)
   Genes: WP_012743519.1

superpathway of UDP-glucose-derived O-antigen building blocks biosynthesis
1. UDP-glucose 4-epimerase;UDP-galactose 4-epimerase;UDP-D-glucose/UDP-D-galactose 4-epimerase;UDP-glucose-4-epimerase (UDPGLUCEPIM-RXN), EC 5.1.3.2
   UDP-alpha-D-glucose ⇌ UDP-alpha-D-galactose  (system)
   Genes: WP_015516548.1
2. UDP-galactopyranose mutase (GALPMUT-RXN), EC 5.4.99.9
   UDP-alpha-D-galactose ⇌ UDP-alpha-D-galactofuranose  (system)
   Genes: WP_012743519.1

guanosine nucleotides degradation III
1. guanosine phosphorylase (RXN0-5199), EC 2.4.2.15, 2.4.2.1
   guanosine + phosphate ⇌ guanine + alpha-D-ribose-1-phosphate  (system)
   Genes: WP_012741222.1

nucleoside and nucleotide degradation (archaea)
1. guanosine phosphorylase (RXN0-5199), EC 2.4.2.15, 2.4.2.1
   guanosine + phosphate ⇌ guanine + alpha-D-ribose-1-phosphate  (system)
   Genes: WP_012741222.1
2. uridine phosphorylase (URPHOS-RXN), EC 2.4.2.2, 2.4.2.3
   phosphate + uridine ⇌ alpha-D-ribose-1-phosphate + uracil  (system)
   Genes: WP_012741217.1

D-galactose detoxification
1. galactokinase (GALACTOKIN-RXN), EC 2.7.1.6
   alpha-D-galactopyranose + ATP ⇌ ADP + alpha-D-galactose 1-phosphate + H+  (system)
   Genes: WP_012742246.1
2. UDP-glucose 4-epimerase;UDP-galactose 4-epimerase;UDP-D-glucose/UDP-D-galactose 4-epimerase;UDP-glucose-4-epimerase (UDPGLUCEPIM-RXN), EC 5.1.3.2
   UDP-alpha-D-glucose ⇌ UDP-alpha-D-galactose  (system)
   Genes: WP_015516548.1

TCA cycle II (plants and fungi)
1. fumarase;fumarate hydratase;fumarase C;fumarase A;fumarase B (FUMHYDR-RXN), EC 4.2.1.2
   (S)-malate ⇌ fumarate + H2O  (system)
   Genes: WP_012740944.1
2. citrate synthase (CITSYN-RXN), EC 2.3.3.16, 2.3.3.1
   acetyl-CoA + oxaloacetate + H2O → citrate + CoA + H+  (system)
   Genes: WP_012742038.1 or WP_041254321.1

TCA cycle III (animals)
1. fumarase;fumarate hydratase;fumarase C;fumarase A;fumarase B (FUMHYDR-RXN), EC 4.2.1.2
   (S)-malate ⇌ fumarate + H2O  (system)
   Genes: WP_012740944.1
2. citrate synthase (CITSYN-RXN), EC 2.3.3.16, 2.3.3.1
   acetyl-CoA + oxaloacetate + H2O → citrate + CoA + H+  (system)
   Genes: WP_012742038.1 or WP_041254321.1

anaerobic energy metabolism (invertebrates, mitochondrial)
1. fumarase;fumarate hydratase;fumarase C;fumarase A;fumarase B (FUMHYDR-RXN), EC 4.2.1.2
   (S)-malate ⇌ fumarate + H2O  (system)
   Genes: WP_012740944.1
2. propionyl-CoA carboxylase;propionyl CoA carboxylase (PROPIONYL-COA-CARBOXY-RXN), EC 6.4.1.3
   ATP + hydrogencarbonate + propanoyl-CoA ⇌ ADP + (S)-methylmalonyl-CoA + H+ + phosphate  (system)
   Genes: WP_012742468.1

pyruvate fermentation to propanoate I
1. fumarase;fumarate hydratase;fumarase C;fumarase A;fumarase B (FUMHYDR-RXN), EC 4.2.1.2
   (S)-malate ⇌ fumarate + H2O  (system)
   Genes: WP_012740944.1

reductive TCA cycle II
1. fumarase;fumarate hydratase;fumarase C;fumarase A;fumarase B (FUMHYDR-RXN), EC 4.2.1.2
   (S)-malate ⇌ fumarate + H2O  (system)
   Genes: WP_012740944.1
2. pyruvate synthase;pyruvate:ferredoxin oxidoreductase;pyruvate ferredoxin oxidoreductase;pyruvate-ferredoxin oxidoreductase (PYRUFLAVREDUCT-RXN), EC 1.2.7.1
   CoA + 2 Oxidized-ferredoxins + pyruvate ⇌ acetyl-CoA + CO2 + H+ + 2 Reduced-ferredoxins  (system)
   Genes: WP_012742325.1

superpathway of glyoxylate cycle and fatty acid degradation
1. fumarase;fumarate hydratase;fumarase C;fumarase A;fumarase B (FUMHYDR-RXN), EC 4.2.1.2
   (S)-malate ⇌ fumarate + H2O  (system)
   Genes: WP_012740944.1
2. phosphoenolpyruvate carboxykinase (ATP) (PEPCARBOXYKIN-RXN), EC 4.1.1.49
   ATP + oxaloacetate → ADP + CO2 + phosphoenolpyruvate  (system)
   Genes: WP_012742840.1

D-serine degradation
1. 2-iminopropanoate deaminase (RXN-15127), EC 3.5.99.10
   2-iminopropanoate + H2O → ammonium + pyruvate  (system)
   Genes: WP_012741611.1

L-cysteine degradation II
1. 2-iminopropanoate deaminase (RXN-15127), EC 3.5.99.10
   2-iminopropanoate + H2O → ammonium + pyruvate  (system)
   Genes: WP_012741611.1

L-methionine biosynthesis II (plants)
1. 2-iminopropanoate deaminase (RXN-15127), EC 3.5.99.10
   2-iminopropanoate + H2O → ammonium + pyruvate  (system)
   Genes: WP_012741611.1

L-serine degradation
1. 2-iminopropanoate deaminase (RXN-15127), EC 3.5.99.10
   2-iminopropanoate + H2O → ammonium + pyruvate  (system)
   Genes: WP_012741611.1

L-tryptophan degradation II (via pyruvate)
1. 2-iminopropanoate deaminase (RXN-15127), EC 3.5.99.10
   2-iminopropanoate + H2O → ammonium + pyruvate  (system)
   Genes: WP_012741611.1

felinine and 3-methyl-3-sulfanylbutan-1-ol biosynthesis
1. 2-iminopropanoate deaminase (RXN-15127), EC 3.5.99.10
   2-iminopropanoate + H2O → ammonium + pyruvate  (system)
   Genes: WP_012741611.1

glutathione-mediated detoxification I
1. 2-iminopropanoate deaminase (RXN-15127), EC 3.5.99.10
   2-iminopropanoate + H2O → ammonium + pyruvate  (system)
   Genes: WP_012741611.1

L-cysteine biosynthesis III (from L-homocysteine)
1. 2-iminobutanoate deaminase (RXN-15123), EC 3.5.99.10
   2-iminobutanoate + H+ + H2O → 2-oxobutanoate + ammonium  (system)
   Genes: WP_012741611.1

L-methionine degradation II
1. 2-iminobutanoate deaminase (RXN-15123), EC 3.5.99.10
   2-iminobutanoate + H+ + H2O → 2-oxobutanoate + ammonium  (system)
   Genes: WP_012741611.1

L-threonine degradation I
1. 2-iminobutanoate deaminase (RXN-15123), EC 3.5.99.10
   2-iminobutanoate + H+ + H2O → 2-oxobutanoate + ammonium  (system)
   Genes: WP_012741611.1

hypoglycin biosynthesis
1. 2-iminobutanoate deaminase (RXN-15123), EC 3.5.99.10
   2-iminobutanoate + H+ + H2O → 2-oxobutanoate + ammonium  (system)
   Genes: WP_012741611.1

D-sorbitol degradation I
1. fructokinase;ATP:D-fructose 6-phosphotransferase;manno(fructo)kinase (FRUCTOKINASE-RXN), EC 2.7.1.4
   ATP + beta-D-fructofuranose → ADP + beta-D-fructofuranose 6-phosphate + H+  (system)
   Genes: WP_012741183.1 or WP_012742272.1
2. D-sorbitol dehydrogenase;L-sorbitol dehydrogenase (RXN-7644), EC 1.1.1.14
   NAD+ + D-sorbitol ⇌ keto-D-fructose + NADH + H+  (system)
   Genes: WP_012742269.1
   Evidence: PMID 19723296, 21212945

mannitol cycle
1. fructokinase;ATP:D-fructose 6-phosphotransferase;manno(fructo)kinase (FRUCTOKINASE-RXN), EC 2.7.1.4
   ATP + beta-D-fructofuranose → ADP + beta-D-fructofuranose 6-phosphate + H+  (system)
   Genes: WP_012741183.1 or WP_012742272.1

sucrose degradation I (sucrose phosphotransferase)
1. sucrose hydrolase;sucrase;sucrose-6-phosphate hydrolase (3.2.1.26-RXN)
   sucrose 6G-phosphate + H2O → beta-D-fructofuranose + beta-D-glucose 6-phosphate  (system)
   Genes: WP_012741182.1
2. fructokinase;ATP:D-fructose 6-phosphotransferase;manno(fructo)kinase (FRUCTOKINASE-RXN), EC 2.7.1.4
   ATP + beta-D-fructofuranose → ADP + beta-D-fructofuranose 6-phosphate + H+  (system)
   Genes: WP_012741183.1 or WP_012742272.1

sucrose degradation VII (sucrose 3-dehydrogenase)
1. fructokinase;ATP:D-fructose 6-phosphotransferase;manno(fructo)kinase (FRUCTOKINASE-RXN), EC 2.7.1.4
   ATP + beta-D-fructofuranose → ADP + beta-D-fructofuranose 6-phosphate + H+  (system)
   Genes: WP_012741183.1 or WP_012742272.1

carbon tetrachloride degradation II
1. NADP-dependent formate dehydrogenase (FORMATE-DEHYDROGENASE-NADP+-RXN), EC 1.17.1.10
   formate + NADP+ ⇌ CO2 + NADPH  (system)
   Genes: WP_012742671.1

detoxification of reactive carbonyls in chloroplasts
1. methylglyoxal reductase (RXN0-4281)
   methylglyoxal + NADPH + H+ → acetol + NADP+  (system)
   Genes: WP_015568209.1

methylglyoxal degradation III
1. methylglyoxal reductase (RXN0-4281)
   methylglyoxal + NADPH + H+ → acetol + NADP+  (system)
   Genes: WP_015568209.1

brassicicene C biosynthesis
1. geranylgeranyl pyrophosphate synthase;geranylgeranyl diohosphate synthase;geranylgeranyl diphosphate synthase;omega,E,E,E-geranyl-geranyl diphosphate synthase;farnesyltranstransferase;fusicoccadiene synthase (FARNESYLTRANSTRANSFERASE-RXN), EC 2.5.1.29
   isopentenyl diphosphate + (2E,6E)-farnesyl diphosphate → geranylgeranyl diphosphate + diphosphate  (system)
   Genes: WP_012743045.1

fusicoccin A biosynthesis
1. geranylgeranyl pyrophosphate synthase;geranylgeranyl diohosphate synthase;geranylgeranyl diphosphate synthase;omega,E,E,E-geranyl-geranyl diphosphate synthase;farnesyltranstransferase;fusicoccadiene synthase (FARNESYLTRANSTRANSFERASE-RXN), EC 2.5.1.29
   isopentenyl diphosphate + (2E,6E)-farnesyl diphosphate → geranylgeranyl diphosphate + diphosphate  (system)
   Genes: WP_012743045.1

geranylgeranyl diphosphate biosynthesis
1. geranylgeranyl pyrophosphate synthase;geranylgeranyl diohosphate synthase;geranylgeranyl diphosphate synthase;omega,E,E,E-geranyl-geranyl diphosphate synthase;farnesyltranstransferase;fusicoccadiene synthase (FARNESYLTRANSTRANSFERASE-RXN), EC 2.5.1.29
   isopentenyl diphosphate + (2E,6E)-farnesyl diphosphate → geranylgeranyl diphosphate + diphosphate  (system)
   Genes: WP_012743045.1

methyl phomopsenoate biosynthesis
1. geranylgeranyl pyrophosphate synthase;geranylgeranyl diohosphate synthase;geranylgeranyl diphosphate synthase;omega,E,E,E-geranyl-geranyl diphosphate synthase;farnesyltranstransferase;fusicoccadiene synthase (FARNESYLTRANSTRANSFERASE-RXN), EC 2.5.1.29
   isopentenyl diphosphate + (2E,6E)-farnesyl diphosphate → geranylgeranyl diphosphate + diphosphate  (system)
   Genes: WP_012743045.1

ophiobolin F biosynthesis
1. geranylgeranyl pyrophosphate synthase;geranylgeranyl diohosphate synthase;geranylgeranyl diphosphate synthase;omega,E,E,E-geranyl-geranyl diphosphate synthase;farnesyltranstransferase;fusicoccadiene synthase (FARNESYLTRANSTRANSFERASE-RXN), EC 2.5.1.29
   isopentenyl diphosphate + (2E,6E)-farnesyl diphosphate → geranylgeranyl diphosphate + diphosphate  (system)
   Genes: WP_012743045.1

paspaline biosynthesis
1. geranylgeranyl pyrophosphate synthase;geranylgeranyl diohosphate synthase;geranylgeranyl diphosphate synthase;omega,E,E,E-geranyl-geranyl diphosphate synthase;farnesyltranstransferase;fusicoccadiene synthase (FARNESYLTRANSTRANSFERASE-RXN), EC 2.5.1.29
   isopentenyl diphosphate + (2E,6E)-farnesyl diphosphate → geranylgeranyl diphosphate + diphosphate  (system)
   Genes: WP_012743045.1

plaunotol biosynthesis
1. geranylgeranyl pyrophosphate synthase;geranylgeranyl diohosphate synthase;geranylgeranyl diphosphate synthase;omega,E,E,E-geranyl-geranyl diphosphate synthase;farnesyltranstransferase;fusicoccadiene synthase (FARNESYLTRANSTRANSFERASE-RXN), EC 2.5.1.29
   isopentenyl diphosphate + (2E,6E)-farnesyl diphosphate → geranylgeranyl diphosphate + diphosphate  (system)
   Genes: WP_012743045.1

stellatic acid biosynthesis
1. geranylgeranyl pyrophosphate synthase;geranylgeranyl diohosphate synthase;geranylgeranyl diphosphate synthase;omega,E,E,E-geranyl-geranyl diphosphate synthase;farnesyltranstransferase;fusicoccadiene synthase (FARNESYLTRANSTRANSFERASE-RXN), EC 2.5.1.29
   isopentenyl diphosphate + (2E,6E)-farnesyl diphosphate → geranylgeranyl diphosphate + diphosphate  (system)
   Genes: WP_012743045.1

flavin biosynthesis IV (mammalian)
1. riboflavin kinase (RIBOFLAVINKIN-RXN), EC 2.7.1.26
   ATP + riboflavin → ADP + FMN + H+  (system)
   Genes: WP_012742779.1
2. FAD synthetase;FMN adenylyltransferase (FADSYN-RXN), EC 2.7.7.2
   ATP + FMN + H+ → FAD + diphosphate  (system)
   Genes: WP_012742779.1

L-alanine biosynthesis III
1. cysteine desulfurase;L-cysteine:[protein cysteine] sulfurtransferase (RXN0-308)
   L-cysteine + -Cys- → L-alanine + C15812  (system)
   Genes: WP_012741232.1 or WP_012742742.1

tRNA-uridine 2-thiolation (cytoplasmic)
1. cysteine desulfurase;L-cysteine:[protein cysteine] sulfurtransferase (RXN0-308)
   L-cysteine + -Cys- → L-alanine + C15812  (system)
   Genes: WP_012741232.1 or WP_012742742.1

tRNA-uridine 2-thiolation (mammalian mitochondria)
1. cysteine desulfurase;L-cysteine:[protein cysteine] sulfurtransferase (RXN0-308)
   L-cysteine + -Cys- → L-alanine + C15812  (system)
   Genes: WP_012741232.1 or WP_012742742.1

tRNA-uridine 2-thiolation (thermophilic bacteria)
1. cysteine desulfurase;L-cysteine:[protein cysteine] sulfurtransferase (RXN0-308)
   L-cysteine + -Cys- → L-alanine + C15812  (system)
   Genes: WP_012741232.1 or WP_012742742.1
2. [sulfur carrier protein TtuB] adenylyltransferase (RXN-18455)
   ATP + H+ + C-terminal Gly-Gly residue → Adenylated-ThiS-Proteins + diphosphate  (system)
   Genes: WP_015516814.1

D-allose degradation
1. allose-6-phosphate isomerase (RXN0-303)
   aldehydo-D-allose 6-phosphate ⇌ D-allulose 6-phosphate  (system)
   Genes: WP_012742290.1